Cardiolipin Biosynthesis CL(18:4(6Z,9Z,12Z,15Z)/20:2(11Z,14Z)/20:5(5Z,8Z,11Z,14Z,17Z)/16:1(9Z)) (SMP0246555)

Organism: Homo sapiens
Category: Metabolite Pathway / Metabolic

Summary:
Cardiolipin (CL) is an important component of the inner mitochondrial membrane where it constitutes about 20% of the total lipid composition. It is essential for the optimal function of numerous enzymes that are involved in mitochondrial energy metabolism (Wikipedia). Cardiolipin biosynthesis occurs mainly in the mitochondria, but there also exists an alternative synthesis route for CDP-diacylglycerol that takes place in the endoplasmic reticulum. This second route may supplement this pathway. All membrane-localized enzymes are coloured dark green in the image. First, dihydroxyacetone phosphate (or glycerone phosphate) from glycolysis is used by the cytosolic enzyme glycerol-3-phosphate dehydrogenase [NAD(+)] to synthesize sn-glycerol 3-phosphate. Second, the mitochondrial outer membrane enzyme glycerol-3-phosphate acyltransferase esterifies an acyl-group to the sn-1 position of sn-glycerol 3-phosphate to form 1-acyl-sn-glycerol 3-phosphate (lysophosphatidic acid or LPA). Third, the enzyme 1-acyl-sn-glycerol-3-phosphate acyltransferase converts LPA into phosphatidic acid (PA or 1,2-diacyl-sn-glycerol 3-phosphate) by esterifying an acyl-group to the sn-2 position of the glycerol backbone. PA is then transferred to the inner mitochondrial membrane to continue cardiolipin synthesis. Fourth, magnesium-dependent phosphatidate cytidylyltransferase catalyzes the conversion of PA into CDP-diacylglycerol. Fifth, CDP-diacylglycerol--glycerol-3-phosphate 3-phosphatidyltransferase synthesizes phosphatidylglycerophosphate (PGP). Sixth, phosphatidylglycerophosphatase and protein-tyrosine phosphatase dephosphorylates PGP to form phosphatidylglycerol (PG). Last, cardiolipin synthase catalyzes the synthesis of cardiolipin by transferring a phosphatidyl group from a second CDP-diacylglycerol to PG. It requires a divalent metal cation cofactor.

Reactions among these elements:
1. Dihydroxyacetone phosphate + NADH => Glycerol 3-phosphate + NAD; catalyst: Glycerol-3-phosphate dehydrogenase [NAD(+)], cytoplasmic (GPD1)
2. Stearidonoyl-CoA + Glycerol 3-phosphate => Coenzyme A + LysoPA(18:4(6Z,9Z,12Z,15Z)/0:0); catalyst: Glycerol-3-phosphate acyltransferase (GPAM)
3. LysoPA(18:4(6Z,9Z,12Z,15Z)/0:0) + Eicosadienoyl-CoA => Coenzyme A + PA(18:4(6Z,9Z,12Z,15Z)/20:2(11Z,14Z)); catalyst: 1-Acyl-sn-glycerol-3-phosphate acyltransferase epsilon

Proteins:
Glycerol-3-phosphate dehydrogenase [NAD(+)], cytoplasmic (GPD1, P21695); 1-Acyl-sn-glycerol-3-phosphate acyltransferase epsilon (AGPAT5, Q9NUQ2); Phosphatidate cytidylyltransferase 2 (CDS2, O95674); CDP-diacylglycerol--glycerol-3-phosphate 3-phosphatidyltransferase, mitochondrial (PGS1, Q32NB8); Phosphatidylglycerophosphatase and protein-tyrosine phosphatase 1 (PTPMT1, Q8WUK0); Cardiolipin synthase (CRLS1, Q9UJA2); Glycerol-3-phosphate acyltransferase

Genes in the diagram:
GPAM

Metabolites:
Coenzyme A; Cytidine monophosphate; Cytidine triphosphate; Dihydroxyacetone phosphate; Eicosadienoyl-CoA; Glycerol 3-phosphate; Hydrogen Ion; LysoPA(18:4(6Z,9Z,12Z,15Z)/0:0); NAD; NADH; PA(18:4(6Z,9Z,12Z,15Z)/20:2(11Z,14Z)); PG(16:0/16:0); Phosphate; Pyrophosphate; Stearidonoyl-CoA; Water

References:
PMID 16678169, PMID 21173190, PMID 22409430, PMID 16460752, PMID 24549054, PMID 7772607, PMID 14702039, PMID 17974005